MDAMB_231 (SysBioChalmers/EnzymeConstrained_humanModels): Galactose metabolism
Organism: Homo sapiens
16 reactions and 21 genes.

1. HMR_4130, EC 2.7.1.6
   ATP + galactose → ADP + alpha-D-galactose-1-phosphate + H+  (cytosol)
   Genes: GALK1 or GALK2

2. HMR_4131, EC 2.7.7.12
   glucose-1-phosphate + UDP-galactose ⇌ alpha-D-galactose-1-phosphate + UDP-glucose  (cytosol)
   Genes: GALT

3. HMR_8767, EC 2.7.7.12
   alpha-D-galactose-1-phosphate + H+ + UTP → PPi + UDP-galactose  (cytosol)
   Genes: GALT

4. HMR_4128, EC 5.1.3.2
   UDP-galactose ⇌ UDP-glucose  (cytosol)
   Genes: GALE
   Evidence: PMID 191453, 845161

5. HMR_4132, EC 2.7.7.12
   galactose-1-phosphate + UDP-glucose → glucose-1-phosphate + UDP-galactose  (cytosol)
   Genes: GALT
   Evidence: PMID 10993714

6. HMR_3944, EC 2.7.7.9
   glucose-1-phosphate + H+ + UTP → PPi + UDP-glucose  (cytosol)
   Genes: UGP2
   Evidence: PMID 223665, 4433565, 4436332, 6318818, 6320876, 8612650

7. HMR_4303, EC 3.2.1.10, 3.2.1.20, 3.2.1.48
   H2O + sucrose → fructose + glucose  (extracellular)
   Genes: GAA or GANC
   Evidence: PMID 12055199

8. HMR_4414, EC 2.7.1.6
   ATP + galactose → ADP + galactose-1-phosphate + H+  (cytosol)
   Genes: GALK1 or GALK2
   Evidence: PMID 8908517

9. HMR_4416, EC 3.2.1.22, 3.2.1.23
   galactosylglycerol + H2O → galactose + glycerol  (extracellular)
   Genes: GLA or GLB1 or RPL36A
   Evidence: PMID 3569296

10. HMR_7674, EC 2.4.1.22
   glucose + UDP-galactose → H+ + lactose + UDP  (Golgi apparatus)
   Genes: B4GALT1 or B4GALT2

11. Ketohexokinase (HMR_8761), EC 2.7.1.3
   ATP + D-tagatose → ADP + D-tagatose-6-phosphate + H+  (cytosol)
   Genes: KHK

12. HMR_4774, EC 2.7.1.11
   CDP + H+ + tagatose-1,6-bisphosphate ⇌ CTP + D-tagatose-6-phosphate  (cytosol)
   Genes: PFKP or PFKL or PFKM
   Evidence: PMID 131802, 1810251, 193556, 2987258, 6091737

13. HMR_4775, EC 2.7.1.11
   D-tagatose-6-phosphate + ITP ⇌ H+ + IDP + tagatose-1,6-bisphosphate  (cytosol)
   Genes: PFKP or PFKL or PFKM
   Evidence: PMID 131802, 1810251

14. Fructose-Bisphosphate Aldolase (HMR_8762), EC 4.1.2.13
   D-tagatose-6-phosphate ⇌ DHAP + glyceraldehyde  (cytosol)
   Genes: ALDOC or ALDOA or LOC112694756

15. HMR_8766, EC 1.1.1.21
   galactose + H+ + NADPH ⇌ galactitol + NADP+  (cytosol)
   Genes: AKR1B1 or AKR1B10

16. Ketohexokinase (D-Tagatose) (KHK3), EC 2.7.1.3
   ATP + D-tagatose → ADP + H+ + D-Tagatose 1-Phosphate  (cytosol)
   Genes: KHK
   Evidence: PMID 2996495, 6284103, 6298387

Genes: UGP2, GALE, GALK1, GALK2, GALT, GAA, GANC, GLA, GLB1, RPL36A, PFKP, PFKL, PFKM, B4GALT1, B4GALT2, KHK, ALDOC, ALDOA, LOC112694756, AKR1B1, AKR1B10